Urea cycle in Sarcina nov ERR2221248
Subsystem of AGORA2 Sarcina nov ERR2221248, a genome-scale metabolic model of Sarcina nov ERR2221248, version 2.01. It holds 3 reactions and 2 genes.

reaction | equation | compartment | EC | gene rule | PMID
G5SADs: L-Glutamate 5-Semialdehyde Dehydratase (Spontaneous) | L-Glutamate 5-semialdehyde => 1-Pyrroline-5-carboxylate + Water + proton | cytosol | - | - | -
OCBT: ornithine carbamoyltransferase | Carbamoyl phosphate + Ornithine <=> L-citrulline + proton + hydrogenphosphate | cytosol | 2.1.3.3 | ERR2221248.contigs.RAST.CDS.1508 | -
SPMS: Spermidine Synthase | S-Adenosylmethioninamine + Putrescine => 5-Methylthioadenosine + proton + Spermidine | cytosol | 2.5.1.16 | ERR2221248.contigs.RAST.CDS.2865 | -

Genes: ERR2221248.contigs.RAST.CDS.1508, ERR2221248.contigs.RAST.CDS.2865